AGORA2 Escherichia coli 2848050: Pyrimidine synthesis
Organism: Escherichia coli 2848050
23 reactions and 21 genes.

1. Carbamoyl-Phosphate Synthase (Glutamine-Hydrolysing), EC 6.3.5.5
   2 ATP + L-glutamine + H2O + Bicarbonate => 2 ADP + Carbamoyl phosphate + L-glutamate + 2 H+ + phosphate  (cytosol)
   Genes: 1116127.3.25_4.peg or 1116127.3.26_1.peg

2. aspartate carbamoyltransferase, EC 2.1.3.2
   L-aspartate + Carbamoyl phosphate => N-Carbamoyl-L-aspartate + H+ + phosphate  (cytosol)
   Genes: 1116127.3.4628_5.peg

3. Dihydroorotase, EC 3.5.2.3
   (S)-dihydroorotate + H2O <=> N-Carbamoyl-L-aspartate + H+  (cytosol)
   Genes: 1116127.3.1163_6.peg

4. CTP Synthase (Glutamine), EC 6.3.4.2
   ATP + L-glutamine + H2O + UTP => ADP + CTP + L-glutamate + 2 H+ + phosphate  (cytosol)
   Genes: 1116127.3.3059_19.peg

5. dihydoorotic acid dehydrogenase (quinone8), EC 1.3.5.2
   (S)-dihydroorotate + Ubiquinone-8 => Orotate + Ubiquinol-8  (cytosol)
   Genes: 1116127.3.1020_12.peg

6. Orotidine-5-phosphate pyrophosphate phosphoribosyltransferase, EC 2.4.2.10
   Orotate + 5-Phospho-alpha-D-ribose 1-diphosphate => Orotidine 5-phosphate + Diphosphate  (cytosol)
   Genes: 1116127.3.3960_13.peg

7. Orotidine-5-Phosphate Decarboxylase, EC 4.1.1.23
   H+ + Orotidine 5-phosphate => CO2 + UMP  (cytosol)
   Genes: 1116127.3.1454_14.peg

8. dihydroorotic acid (menaquinone-8), EC 1.3.5.2
   (S)-dihydroorotate + Menaquinone 8 => Menaquinol 8 + Orotate  (cytosol)
   Genes: 1116127.3.1020_12.peg

9. Uridine Kinase (ATP:Uridine), EC 2.7.1.213, 2.7.1.48
   ATP + Uridine => ADP + H+ + UMP  (cytosol)
   Genes: EC2848050_RS11325 or WP_001295424.1 or (EC2848050_RS15710 or WP_000808376.1)

10. cytidine kinase (dCTP:Cytidine), EC 2.7.1.48
   Cytidine + dCTP => CMP + dCDP + H+  (cytosol)
   Genes: EC2848050_RS11325 or (EC2848050_RS15710 or WP_000808376.1)

11. cytidine kinase (dUTP:Cytidine), EC 2.7.1.48
   Cytidine + dUTP => CMP + dUDP + H+  (cytosol)
   Genes: EC2848050_RS11325 or (EC2848050_RS15710 or WP_000808376.1)

12. cytidine kinase (dATP:Cytidine), EC 2.7.1.48
   Cytidine + dATP => CMP + dADP + H+  (cytosol)
   Genes: EC2848050_RS11325 or (WP_000808376.1 or EC2848050_RS15710)

13. cytidine kinase (dGTP:Cytidine), EC 2.7.1.48
   Cytidine + dGTP => CMP + dGDP + H+  (cytosol)
   Genes: EC2848050_RS11325 or (EC2848050_RS15710 or WP_000808376.1)

14. cytidine kinase (dTTP:Cytidine), EC 2.7.1.48
   Cytidine + dTTP => CMP + dTDP + H+  (cytosol)
   Genes: EC2848050_RS11325 or (WP_000808376.1 or EC2848050_RS15710)

15. uridine kinase (GTP:Uridine), EC 2.7.1.48
   GTP + Uridine => GDP + H+ + UMP  (cytosol)
   Genes: EC2848050_RS11325 or WP_001295424.1 or (EC2848050_RS15710 or WP_000808376.1)

16. uridine kinase (ITP:Uridine), EC 2.7.1.48
   ITP(3-) + Uridine => H+ + IDP(3-) + UMP  (cytosol)
   Genes: EC2848050_RS11325 or WP_001295424.1 or (EC2848050_RS15710 or WP_000808376.1)

17. uridine kinase (UTP:Uridine), EC 2.7.1.48
   Uridine + UTP => H+ + UDP + UMP  (cytosol)
   Genes: EC2848050_RS11325 or (WP_000808376.1 or EC2848050_RS15710)

18. uridine kinase (dCTP:Uridine), EC 2.7.1.48
   dCTP + Uridine => dCDP + H+ + UMP  (cytosol)
   Genes: EC2848050_RS11325 or (WP_000808376.1 or EC2848050_RS15710)

19. uridine kinase (dUTP:Uridine), EC 2.7.1.48
   dUTP + Uridine => dUDP + H+ + UMP  (cytosol)
   Genes: EC2848050_RS11325 or (WP_000808376.1 or EC2848050_RS15710)

20. uridine kinase (dATP:Uridine), EC 2.7.1.48
   dATP + Uridine => dADP + H+ + UMP  (cytosol)
   Genes: EC2848050_RS11325 or (WP_000808376.1 or EC2848050_RS15710)

21. uridine kinase (dGTP:Uridine), EC 2.7.1.48
   dGTP + Uridine => dGDP + H+ + UMP  (cytosol)
   Genes: EC2848050_RS11325 or (EC2848050_RS15710 or WP_000808376.1)

22. uridine kinase (dTTP:Uridine), EC 2.7.1.48
   dTTP + Uridine => dTDP + H+ + UMP  (cytosol)
   Genes: EC2848050_RS11325 or (WP_000808376.1 or EC2848050_RS15710)

23. yUMP synthetase, EC 4.2.1.70
   alpha-D-Ribose 5-phosphate + uracil <=> H2O + Pseudouridine 5-phosphate  (cytosol)
   Genes: (EC2848050_RS17950 and EC2848050_RS12650) or (EC2848050_RS07330 and EC2848050_RS00285 and EC2848050_RS11985 and EC2848050_RS06705 and EC2848050_RS14645 and (EC2848050_RS06045 or WP_000846343.1))